p-cymene degradation to p-cumate in an organism or community that the file does not name
Subsystem of Mada106 (Talon-Jost/SynCom), a genome-scale metabolic model of an organism or community that the file does not name. It holds 5 reactions and 11 genes.

1. Benzaldehyde:NAD+ oxidoreductase, EC 1.2.1.29
   H2O + NAD + Benzaldehyde ⇌ 2 H+ + NADH + Benzoate  (cytosol)
   Genes: gnl_DSMZ_unitig_0_quiver_consensus_1021363_1022832 or gnl_DSMZ_unitig_0_quiver_consensus_1032980_1034398 or gnl_DSMZ_unitig_0_quiver_consensus_1567961_1566486 or gnl_DSMZ_unitig_0_quiver_consensus_2459042_2457567 or gnl_DSMZ_unitig_0_quiver_consensus_2879809_2881311 or gnl_DSMZ_unitig_0_quiver_consensus_3071914_3070475

2. Gentisate aldehyde:NAD+ oxidoreductase, EC 1.2.1.29
   H2O + NAD + Gentisate aldehyde ⇌ 2 H+ + NADH + Gentisate  (cytosol)
   Genes: gnl_DSMZ_unitig_0_quiver_consensus_1021363_1022832 or gnl_DSMZ_unitig_0_quiver_consensus_1032989_1034404 or gnl_DSMZ_unitig_0_quiver_consensus_1567961_1566486 or gnl_DSMZ_unitig_0_quiver_consensus_2459018_2457528 or gnl_DSMZ_unitig_0_quiver_consensus_2879809_2881311 or gnl_DSMZ_unitig_0_quiver_consensus_3071914_3070475

3. 4-Hydroxyphenylacetaldehyde:NAD+ oxidoreductase, EC 1.2.1.29
   H2O + NAD + 4-Hydroxyphenylacetaldehyde ⇌ 2 H+ + NADH + 4-Hydroxyphenylacetate  (cytosol)
   Genes: gnl_DSMZ_unitig_0_quiver_consensus_1021417_1022817 or gnl_DSMZ_unitig_0_quiver_consensus_1032932_1034392 or gnl_DSMZ_unitig_0_quiver_consensus_1567961_1566486 or gnl_DSMZ_unitig_0_quiver_consensus_2459042_2457567 or gnl_DSMZ_unitig_0_quiver_consensus_2879809_2881311 or gnl_DSMZ_unitig_0_quiver_consensus_3071947_3070475

4. 3,4-Dihydroxyphenylacetaldehyde:NAD+ oxidoreductase, EC 1.2.1.29
   H2O + NAD + Protocatechuatealdehyde ⇌ 2 H+ + NADH + Homoprotocatechuate  (cytosol)
   Genes: gnl_DSMZ_unitig_0_quiver_consensus_1021363_1022832 or gnl_DSMZ_unitig_0_quiver_consensus_1032980_1034398 or gnl_DSMZ_unitig_0_quiver_consensus_1567961_1566486 or gnl_DSMZ_unitig_0_quiver_consensus_2459042_2457567 or gnl_DSMZ_unitig_0_quiver_consensus_2879809_2881311 or gnl_DSMZ_unitig_0_quiver_consensus_3071914_3070475

5. p-cumic aldehyde:NAD+ oxidoreductase, EC 1.2.1.29
   H2O + NAD + Cuminaldehyde ⇌ 2 H+ + NADH + p-Cumate  (cytosol)
   Genes: gnl_DSMZ_unitig_0_quiver_consensus_1021363_1022832 or gnl_DSMZ_unitig_0_quiver_consensus_1032989_1034404 or gnl_DSMZ_unitig_0_quiver_consensus_1567961_1566486 or gnl_DSMZ_unitig_0_quiver_consensus_2459018_2457528 or gnl_DSMZ_unitig_0_quiver_consensus_2879809_2881311 or gnl_DSMZ_unitig_0_quiver_consensus_3071914_3070475

Genes: gnl_DSMZ_unitig_0_quiver_consensus_1021363_1022832, gnl_DSMZ_unitig_0_quiver_consensus_1032980_1034398, gnl_DSMZ_unitig_0_quiver_consensus_1567961_1566486, gnl_DSMZ_unitig_0_quiver_consensus_2459042_2457567, gnl_DSMZ_unitig_0_quiver_consensus_2879809_2881311, gnl_DSMZ_unitig_0_quiver_consensus_3071914_3070475, gnl_DSMZ_unitig_0_quiver_consensus_1032989_1034404, gnl_DSMZ_unitig_0_quiver_consensus_2459018_2457528, gnl_DSMZ_unitig_0_quiver_consensus_1021417_1022817, gnl_DSMZ_unitig_0_quiver_consensus_1032932_1034392, gnl_DSMZ_unitig_0_quiver_consensus_3071947_3070475